A KEGG organism pathway
Organism: Vibrio sp. MA40-2
The steps and any description are KEGG's general ones. This genome's genes are matched to them by orthology.
Only part of this genome's gene assignments is listed here.

Reactions
- Starch => D-Glucose 1-phosphate. Starch + Orthophosphate <=> Amylose + D-Glucose 1-phosphate (R02111, EC 2.4.1.1). Catalysed by 4-alpha-glucanotransferase: malQ (ACLKML_06010).
- D-Glucose 1-phosphate <=> D-Glucose 6-phosphate (R08639, EC 5.4.2.2). Catalysed by phosphoglucomutase: pgm (ACLKML_15805).
- alpha,alpha-Trehalose => alpha,alpha'-Trehalose 6-phosphate. alpha,alpha-Trehalose + Protein N(pi)-phospho-L-histidine <=> alpha,alpha'-Trehalose 6-phosphate + Protein histidine (R02780, EC 2.7.1.201). Catalysed by sugar PTS system EIIA component: crr (ACLKML_08280).
- Maltose => Maltose 6'-phosphate. Protein N(pi)-phospho-L-histidine + Maltose <=> Protein histidine + Maltose 6'-phosphate (R04111, EC 2.7.1.208). Catalysed by sugar PTS system EIIA component: crr.
- Maltose => D-Glucose + Amylose. Amylose + n D-Glucose <=> n Maltose (R05196, EC 2.4.1.25). Catalysed by 4-alpha-glucanotransferase: malQ.

Name of this pathway: Starch and sucrose metabolism - Vibrio sp. MA40-2
KEGG pathway via00500
Class: Metabolism > Carbohydrate metabolism
